Pentose and glucuronate interconversions in an organism or community that the file does not name
Subsystem of NT5051 (franciscozorrilla/melanie_screen_GEMs), a genome-scale metabolic model of an organism or community that the file does not name. It holds 4 reactions and 2 genes.
The model file names no subsystems; reactions are grouped by the subsystem or pathway that their identifiers have in BiGG, VMH, KEGG or MetaCyc, so a group may be only a fragment of its pathway.

reaction | equation | compartment | EC | gene rule | PMID
Alpha-N-arabinofuranosidase | 2 H2O + Alpha-L-Arabinan (3 subunits) → 3 L-Arabinose | extracellular space | - | NZ_JAHOKL010000001_1_209 | -
Ribitol transport in via proton symporter | H+ [extracellular space] + Ribitol [extracellular space] → H+ [cytosol] + Ribitol [cytosol] | several | - | - | -
Ribitol dehydrogenase | NAD+ + Ribitol ⇌ H+ + NADH + D-Ribulose | cytosol | 1.1.1.56 | NZ_JAHOKL010000001_1_340 | -
RBK Dr | ATP + D-Ribulose → ADP + H+ + D-Ribulose 5-phosphate | cytosol | 2.7.1.16, 2.7.1.47 | - | -

Genes: NZ_JAHOKL010000001_1_209, NZ_JAHOKL010000001_1_340